Methane metabolism - Enterobacter ludwigii EN-119
KEGG pathway elg00680
Organism: Enterobacter ludwigii EN-119 (Prokaryotes > Bacteria > Enterobacteria > Enterobacter)
Projected from a reference pathway through KEGG orthologs, so not all of it need apply to this organism.
Class: Metabolism > Energy metabolism

[Serine biosynthesis, glycerate-3P => serine (module M00020, complete in this genome)]
1. 3-Phospho-D-glycerate => 3-Phosphonooxypyruvate. 3-Phospho-D-glycerate + NAD+ <=> 3-Phosphonooxypyruvate + NADH + H+ (R01513, EC 1.1.1.95). Catalysed by D-3-phosphoglycerate dehydrogenase / 2-oxoglutarate reductase: BH714_17160, BH714_21210.
2. 3-Phosphonooxypyruvate => O-Phospho-L-serine. O-Phospho-L-serine + 2-Oxoglutarate <=> 3-Phosphonooxypyruvate + L-Glutamate (R04173, EC 2.6.1.52). Catalysed by phosphoserine aminotransferase: BH714_03550.
3. O-Phospho-L-serine => L-Serine. O-Phospho-L-serine + H2O <=> L-Serine + Orthophosphate (R00582, EC 3.1.3.3). Catalysed by phosphoserine phosphatase: BH714_17915.

[Formaldehyde assimilation, xylulose monophosphate pathway (module M00344, partly present)]
1. Formaldehyde => Glycerone. Reaction R01440. No gene is listed for this step.
2. Glycerone => Glycerone phosphate. Reaction R01011. No gene is listed for this step.
3. Glycerone phosphate <=> D-Fructose 1,6-bisphosphate. D-Fructose 1,6-bisphosphate <=> Glycerone phosphate + D-Glyceraldehyde 3-phosphate (R01068, EC 4.1.2.13). Catalysed by fructose-bisphosphate aldolase, class II: BH714_17135, BH714_19250, BH714_21180; fructose-bisphosphate aldolase, class I: BH714_11140.
4. D-Fructose 1,6-bisphosphate => D-Fructose 6-phosphate. D-Fructose 1,6-bisphosphate + H2O <=> D-Fructose 6-phosphate + Orthophosphate (R00762, EC 3.1.3.11). Catalysed by fructose-1,6-bisphosphatase II: BH714_14645; fructose-1,6-bisphosphatase I: BH714_16845.

[Further reactions]
- Glycine => L-Serine. 5,10-Methylenetetrahydrofolate + Glycine + H2O <=> Tetrahydrofolate + L-Serine (R00945, EC 2.1.2.1). Catalysed by glycine hydroxymethyltransferase: BH714_13015.
- 2-Phospho-D-glycerate <=> Phosphoenolpyruvate. 2-Phospho-D-glycerate <=> Phosphoenolpyruvate + H2O (R00658, EC 4.2.1.11). Catalysed by enolase 1/2/3: BH714_21835.
- Phosphoenolpyruvate => Oxaloacetate. Orthophosphate + Oxaloacetate <=> H2O + Phosphoenolpyruvate + CO2 (R00345, EC 4.1.1.31). Catalysed by phosphoenolpyruvate carboxylase: BH714_14545.
- Oxaloacetate => (S)-Malate. (S)-Malate + NAD+ <=> Oxaloacetate + NADH + H+ (R00342, EC 1.1.1.37). Catalysed by malate dehydrogenase: BH714_19615.
- Acetate <=> Acetyl phosphate. ATP + Acetate <=> ADP + Acetyl phosphate (R00315, EC 2.7.2.1). Catalysed by acetate kinase: BH714_11890.
- Acetyl phosphate <=> Acetyl-CoA. Acetyl-CoA + Orthophosphate <=> CoA + Acetyl phosphate (R00230, EC 2.3.1.8). Catalysed by phosphate acetyltransferase: BH714_11895.
- Acetate <=> Acetyl-CoA. ATP + Acetate + CoA <=> AMP + Diphosphate + Acetyl-CoA (R00235, EC 6.2.1.1). Catalysed by acetyl-CoA synthetase: BH714_19215.
- (2R)-3-Sulfolactate => 3-Sulfopyruvate. (2R)-3-Sulfolactate + NAD+ <=> 3-Sulfopyruvate + NADH + H+ (R07136, EC 1.1.1.37). Catalysed by malate dehydrogenase: BH714_19615.
- D-Fructose 6-phosphate => D-Fructose 1,6-bisphosphate. ATP + D-Fructose 6-phosphate <=> ADP + D-Fructose 1,6-bisphosphate (R00756, EC 2.7.1.11). Catalysed by 6-phosphofructokinase 1: BH714_14685; 6-phosphofructokinase 2: BH714_05365.
- L-Serine => 5,10-Methylenetetrahydromethanopterin. L-Serine + 5,6,7,8-Tetrahydromethanopterin <=> 5,10-Methylenetetrahydromethanopterin + Glycine + H2O (R09099, EC 2.1.2.1). Catalysed by glycine hydroxymethyltransferase: BH714_13015.
- 2-Phospho-D-glycerate <=> 3-Phospho-D-glycerate (R01518, EC 5.4.2.11, 5.4.2.12). Catalysed by 2,3-bisphosphoglycerate-dependent phosphoglycerate mutase: gpmA (BH714_02635); 2,3-bisphosphoglycerate-independent phosphoglycerate mutase: BH714_15790; 2,3-bisphosphoglycerate-dependent phosphoglycerate mutase: BH714_17960.
- Formate => CO2. Formate + NAD+ <=> H+ + CO2 + NADH (R00519, EC 1.17.1.9). Catalysed by formate dehydrogenase major subunit: BH714_14800, BH714_14805; formate dehydrogenase iron-sulfur subunit: BH714_14810; formate dehydrogenase subunit gamma: BH714_14815.
- CO2 => Formate. CO2 + Hydrogen <=> Formate (R12754, EC 1.17.98.5). Catalysed by formate dehydrogenase (hydrogenase) / hydrogen-dependent carbon dioxide reductase: BH714_05600, BH714_19230, BH714_19235.
- Pyruvate => Phosphoenolpyruvate. ATP + Pyruvate + H2O <=> AMP + Phosphoenolpyruvate + Orthophosphate (R00199, EC 2.7.9.2). Catalysed by pyruvate, water dikinase: BH714_05515.
- S-(Hydroxymethyl)glutathione => S-Formylglutathione. S-(Hydroxymethyl)glutathione + NAD+ <=> S-Formylglutathione + NADH + H+ (R06983, EC 1.1.1.284). Catalysed by S-(hydroxymethyl)glutathione dehydrogenase / alcohol dehydrogenase: BH714_06850.
- S-Formylglutathione => Formate. S-Formylglutathione + H2O <=> Formate + Glutathione (R00527, EC 3.1.2.12). Catalysed by S-formylglutathione hydrolase: BH714_11405.

[Modules complete in this genome]
- Serine biosynthesis, glycerate-3P => serine (M00020)
